Cardiolipin Biosynthesis CL(22:5(7Z,10Z,13Z,16Z,19Z)/18:4(6Z,9Z,12Z,15Z)/22:5(7Z,10Z,13Z,16Z,19Z)/20:3(11Z,14Z,17Z)) (SMP0327522)

Organism: Mus musculus
Category: Metabolite Pathway / Metabolic

Summary
Cardiolipin (CL) is an important component of the inner mitochondrial membrane where it constitutes about 20% of the total lipid composition. It is essential for the optimal function of numerous enzymes that are involved in mitochondrial energy metabolism (Wikipedia). Cardiolipin biosynthesis occurs mainly in the mitochondria, but there also exists an alternative synthesis route for CDP-diacylglycerol that takes place in the endoplasmic reticulum. This second route may supplement this pathway. All membrane-localized enzymes are coloured dark green in the image. First, dihydroxyacetone phosphate (or glycerone phosphate) from glycolysis is used by the cytosolic enzyme glycerol-3-phosphate dehydrogenase [NAD(+)] to synthesize sn-glycerol 3-phosphate. Second, the mitochondrial outer membrane enzyme glycerol-3-phosphate acyltransferase esterifies an acyl-group to the sn-1 position of sn-glycerol 3-phosphate to form 1-acyl-sn-glycerol 3-phosphate (lysophosphatidic acid or LPA). Third, the enzyme 1-acyl-sn-glycerol-3-phosphate acyltransferase converts LPA into phosphatidic acid (PA or 1,2-diacyl-sn-glycerol 3-phosphate) by esterifying an acyl-group to the sn-2 position of the glycerol backbone. PA is then transferred to the inner mitochondrial membrane to continue cardiolipin synthesis. Fourth, magnesium-dependent phosphatidate cytidylyltransferase catalyzes the conversion of PA into CDP-diacylglycerol. Fifth, CDP-diacylglycerol--glycerol-3-phosphate 3-phosphatidyltransferase synthesizes phosphatidylglycerophosphate (PGP). Sixth, phosphatidylglycerophosphatase and protein-tyrosine phosphatase dephosphorylates PGP to form phosphatidylglycerol (PG). Last, cardiolipin synthase catalyzes the synthesis of cardiolipin by transferring a phosphatidyl group from a second CDP-diacylglycerol to PG. It requires a divalent metal cation cofactor.

References
PMID 3027100, PMID 3755721, PMID 3015943, PMID 1721057, PMID 16682971, PMID 16141072